Toluene degradation - Burkholderia mallei SAVP1
KEGG pathway bmv00623
Organism: Burkholderia mallei SAVP1 (Prokaryotes > Bacteria > Betaproteobacteria > Burkholderia)
The steps and any description are KEGG's general ones. This genome's genes are matched to them by orthology.
Class: Metabolism > Xenobiotics biodegradation and metabolism

[Reactions]
* Benzaldehyde => Benzoate. Benzaldehyde + NAD+ + H2O <=> Benzoate + NADH + H+ (R01419, EC 1.2.1.28). Catalysed by benzaldehyde dehydrogenase (NAD): BMASAVP1_A0646.
* 3-Hydroxybenzaldehyde => 3-Hydroxybenzoate. 3-Hydroxybenzaldehyde + NAD+ + H2O <=> 3-Hydroxybenzoate + NADH + H+ (R07667, EC 1.2.1.28). Catalysed by benzaldehyde dehydrogenase (NAD): BMASAVP1_A0646.
* 4-Hydroxybenzaldehyde => 4-Hydroxybenzoate. 4-Hydroxybenzaldehyde + NAD+ + H2O <=> 4-Hydroxybenzoate + NADH + H+ (R01293, EC 1.2.1.28). Catalysed by benzaldehyde dehydrogenase (NAD): BMASAVP1_A0646.
* 4-Methylcatechol => 3-Methyl-cis,cis-hexadienedioate. 4-Methylcatechol + Oxygen <=> 3-Methyl-cis,cis-hexadienedioate (R05299, EC 1.13.11.1). Catalysed by catechol 1,2-dioxygenase: catA (BMASAVP1_1374).
* 3-Methyl-cis,cis-hexadienedioate => 4-Methylmuconolactone. 4-Methylmuconolactone <=> 3-Methyl-cis,cis-hexadienedioate (R05300, EC 5.5.1.1). Catalysed by muconate cycloisomerase: catB (BMASAVP1_1375).
* 3-Methyl-cis,cis-hexadienedioate <=> 3-Methylmuconolactone (R09229, EC 5.5.1.1). Catalysed by muconate cycloisomerase: catB.
* 3-Chloro-2-methyldienelactone => 3-Chloro-2-methylmaleylacetate. 3-Chloro-2-methyldienelactone + H2O <=> 3-Chloro-2-methylmaleylacetate (R09220, EC 3.1.1.45). Catalysed by carboxymethylenebutenolidase: BMASAVP1_1506, BMASAVP1_A3413.
* 2-Chloro-5-methyl-cis-dienelactone => 2-Chloro-5-methylmaleylacetate. 2-Chloro-5-methyl-cis-dienelactone + H2O <=> 2-Chloro-5-methylmaleylacetate (R09222, EC 3.1.1.45). Catalysed by carboxymethylenebutenolidase: BMASAVP1_1506, BMASAVP1_A3413.
